# Cardiolipin Biosynthesis CL(18:4(6Z,9Z,12Z,15Z)/18:4(6Z,9Z,12Z,15Z)/22:5(4Z,7Z,10Z,13Z,16Z)/20:5(5Z,8Z,11Z,14Z,17Z)) (SMP0298279)

Organism: Mus musculus
Category: Metabolite Pathway / Metabolic

## Summary
Cardiolipin (CL) is an important component of the inner mitochondrial membrane where it constitutes about 20% of the total lipid composition. It is essential for the optimal function of numerous enzymes that are involved in mitochondrial energy metabolism (Wikipedia). Cardiolipin biosynthesis occurs mainly in the mitochondria, but there also exists an alternative synthesis route for CDP-diacylglycerol that takes place in the endoplasmic reticulum. This second route may supplement this pathway. All membrane-localized enzymes are coloured dark green in the image. First, dihydroxyacetone phosphate (or glycerone phosphate) from glycolysis is used by the cytosolic enzyme glycerol-3-phosphate dehydrogenase [NAD(+)] to synthesize sn-glycerol 3-phosphate. Second, the mitochondrial outer membrane enzyme glycerol-3-phosphate acyltransferase esterifies an acyl-group to the sn-1 position of sn-glycerol 3-phosphate to form 1-acyl-sn-glycerol 3-phosphate (lysophosphatidic acid or LPA). Third, the enzyme 1-acyl-sn-glycerol-3-phosphate acyltransferase converts LPA into phosphatidic acid (PA or 1,2-diacyl-sn-glycerol 3-phosphate) by esterifying an acyl-group to the sn-2 position of the glycerol backbone. PA is then transferred to the inner mitochondrial membrane to continue cardiolipin synthesis. Fourth, magnesium-dependent phosphatidate cytidylyltransferase catalyzes the conversion of PA into CDP-diacylglycerol. Fifth, CDP-diacylglycerol--glycerol-3-phosphate 3-phosphatidyltransferase synthesizes phosphatidylglycerophosphate (PGP). Sixth, phosphatidylglycerophosphatase and protein-tyrosine phosphatase dephosphorylates PGP to form phosphatidylglycerol (PG). Last, cardiolipin synthase catalyzes the synthesis of cardiolipin by transferring a phosphatidyl group from a second CDP-diacylglycerol to PG. It requires a divalent metal cation cofactor.

## Reactions among these elements
1. Dihydroxyacetone phosphate + NADH => Glycerol 3-phosphate + NAD; catalyst: Glycerol-3-phosphate dehydrogenase [NAD(+)], cytoplasmic (Gpd1)
2. Stearidonoyl-CoA + Glycerol 3-phosphate => Coenzyme A + LysoPA(18:4(6Z,9Z,12Z,15Z)/0:0); catalyst: Glycerol-3-phosphate acyltransferase (Gpam)
3. LysoPA(18:4(6Z,9Z,12Z,15Z)/0:0) + Stearidonoyl-CoA => Coenzyme A + PA(18:4(6Z,9Z,12Z,15Z)/18:4(6Z,9Z,12Z,15Z)); catalyst: 1-Acyl-sn-glycerol-3-phosphate acyltransferase epsilon

## Proteins
Glycerol-3-phosphate dehydrogenase [NAD(+)], cytoplasmic (Gpd1, P13707); Glycerol-3-phosphate dehydrogenase [NAD(+)], cytoplasmic (Gpd1, Q5DTS5); 1-Acyl-sn-glycerol-3-phosphate acyltransferase epsilon (Agpat5, Q9D1E8); 1-acyl-sn-glycerol-3-phosphate acyltransferase epsilon (Agpat5, Q8CGN6); Phosphatidate cytidylyltransferase 2 (Cds2, Q99L43); Phosphatidate cytidylyltransferase 2 (Cds2, Q6NSU1); CDP-diacylglycerol--glycerol-3-phosphate 3-phosphatidyltransferase, mitochondrial (Pgs1, Q8BHF7); CDP-diacylglycerol--glycerol-3-phosphate 3-phosphatidyltransferase, mitochondrial (Pgs1, Q8R4R7); Phosphatidylglycerophosphatase and protein-tyrosine phosphatase 1 (Ptpmt1, Q66GT5); Phosphatidylglycerophosphatase and protein-tyrosine phosphatase 1 (Ptpmt1, Q9D622); Glycerol-3-phosphate acyltransferase; Cardiolipin synthase

## Genes in the diagram
Gpam, Crls1

## Metabolites
Coenzyme A; Cytidine monophosphate; Cytidine triphosphate; Dihydroxyacetone phosphate; Glycerol 3-phosphate; Hydrogen Ion; LysoPA(18:4(6Z,9Z,12Z,15Z)/0:0); NAD; NADH; PA(18:4(6Z,9Z,12Z,15Z)/18:4(6Z,9Z,12Z,15Z)); PG(16:0/16:0); Phosphate; Pyrophosphate; Stearidonoyl-CoA; Water

## References
PMID 3027100, PMID 3755721, PMID 3015943, PMID 1721057, PMID 16682971, PMID 16141072